# Biosynthesis of secondary metabolites - Ornithinimicrobium pulveris Y1847
KEGG pathway opu01110
Organism: Ornithinimicrobium pulveris Y1847
The steps and any description are KEGG's general ones. This genome's genes are matched to them by orthology.
Only part of this genome's gene assignments is listed here.
Class: Pathway map

Reactions:
D-erythro-1-(Imidazol-4-yl)glycerol 3-phosphate <=> 3-(Imidazol-4-yl)-2-oxopropyl phosphate. D-erythro-1-(Imidazol-4-yl)glycerol 3-phosphate <=> 3-(Imidazol-4-yl)-2-oxopropyl phosphate + H2O (R03457, EC 4.2.1.19). Catalysed by imidazoleglycerol-phosphate dehydratase / histidinol-phosphatase: hisB (ACQBAT_07645).
3-(Imidazol-4-yl)-2-oxopropyl phosphate <=> L-Histidinol phosphate. L-Histidinol phosphate + 2-Oxoglutarate <=> 3-(Imidazol-4-yl)-2-oxopropyl phosphate + L-Glutamate (R03243, EC 2.6.1.9). Catalysed by histidinol-phosphate aminotransferase: hisC (ACQBAT_07640), hisC (ACQBAT_13815).
L-Histidinol phosphate <=> L-Histidinol. L-Histidinol phosphate + H2O <=> L-Histidinol + Orthophosphate (R03013, EC 3.1.3.15). Catalysed by imidazoleglycerol-phosphate dehydratase / histidinol-phosphatase: hisB.
L-Glutamate <=> L-Glutamyl-tRNA(Glu). tRNA(Glu) + L-Glutamate + ATP <=> L-Glutamyl-tRNA(Glu) + Diphosphate + AMP (R05578, EC 6.1.1.17). Catalysed by glutamyl-tRNA synthetase: gltX (ACQBAT_10400).
Glycine <=> Ammonia. Glycine + Tetrahydrofolate + NAD+ <=> 5,10-Methylenetetrahydrofolate + Ammonia + CO2 + NADH + H+ (R01221, EC 1.4.1.27). Catalysed by dihydrolipoyl dehydrogenase: lpdA (ACQBAT_05725), lpdA (ACQBAT_13275); glycine cleavage system T protein (aminomethyltransferase): gcvT (ACQBAT_05740).
L-Methionine <=> S-Adenosyl-L-methionine. Orthophosphate + Diphosphate + S-Adenosyl-L-methionine <=> ATP + L-Methionine + H2O (R00177, EC 2.5.1.6). Catalysed by S-adenosylmethionine synthetase: metK (ACQBAT_08865).
2-Dehydro-3-deoxy-D-arabino-heptonate 7-phosphate <=> 3-Dehydroquinate. 2-Dehydro-3-deoxy-D-arabino-heptonate 7-phosphate <=> 3-Dehydroquinate + Orthophosphate (R03083, EC 4.2.3.4). Catalysed by 3-dehydroquinate synthase: aroB (ACQBAT_08970).
L-Citrulline <=> N-(L-Arginino)succinate. ATP + L-Citrulline + L-Aspartate <=> AMP + Diphosphate + N-(L-Arginino)succinate (R01954, EC 6.3.4.5). Catalysed by argininosuccinate synthase: argG (ACQBAT_11965).
Phenylpyruvate <=> L-Phenylalanine. L-Phenylalanine + 2-Oxoglutarate <=> Phenylpyruvate + L-Glutamate (R00694, EC 2.6.1.9). Catalysed by histidinol-phosphate aminotransferase: hisC.
Pyruvate <=> Phosphoenolpyruvate. ATP + Pyruvate <=> ADP + Phosphoenolpyruvate (R00200, EC 2.7.1.40). Catalysed by pyruvate kinase: pyk (ACQBAT_08755).
Pyruvate <=> Acetyl-CoA. Pyruvate + CoA + NAD+ <=> Acetyl-CoA + CO2 + NADH + H+ (R00209, EC 1.2.1.104). Catalysed by dihydrolipoyl dehydrogenase: lpdA.
L-Tyrosine <=> 3-(4-Hydroxyphenyl)pyruvate. L-Tyrosine + 2-Oxoglutarate <=> 3-(4-Hydroxyphenyl)pyruvate + L-Glutamate (R00734, EC 2.6.1.9). Catalysed by histidinol-phosphate aminotransferase: hisC.
2-Oxoglutarate <=> Succinyl-CoA. 2-Oxoglutarate + CoA + NAD+ <=> Succinyl-CoA + CO2 + NADH + H+ (R08549, EC 1.2.1.105). Catalysed by dihydrolipoyl dehydrogenase: lpdA.
L-Serine <=> Pyruvate. L-Serine <=> Pyruvate + Ammonia (R00220, EC 4.3.1.19). Catalysed by threonine dehydratase: ilvA (ACQBAT_03205), ilvA (ACQBAT_14605).
2-Oxoadipate <=> Glutaryl-CoA. 2-Oxoadipate + CoA + NAD+ <=> Glutaryl-CoA + CO2 + NADH + H+ (R01933, EC 1.2.1.-). Catalysed by dihydrolipoyl dehydrogenase: lpdA.
(S)-Malate <=> Fumarate. (S)-Malate <=> Fumarate + H2O (R01082, EC 4.2.1.2). Catalysed by fumarate hydratase, class II: fumC (ACQBAT_09635).
D-Glucose 1-phosphate <=> alpha-D-Glucose 6-phosphate (R00959, EC 5.4.2.2). Catalysed by phosphoglucomutase: pgm (ACQBAT_03610).
6-Phospho-D-gluconate <=> D-Ribulose 5-phosphate. 6-Phospho-D-gluconate + NADP+ <=> D-Ribulose 5-phosphate + CO2 + NADPH + H+ (R01528, EC 1.1.1.44). Catalysed by 6-phosphogluconate dehydrogenase: gnd (ACQBAT_00015).
6-Phospho-D-gluconate <=> D-Ribulose 5-phosphate. 6-Phospho-D-gluconate + NAD+ <=> D-Ribulose 5-phosphate + CO2 + NADH + H+ (R10221, EC 1.1.1.343). Catalysed by 6-phosphogluconate dehydrogenase: gnd.
D-Glucose 1-phosphate <=> D-Glucose 6-phosphate (R08639, EC 5.4.2.2). Catalysed by phosphoglucomutase: pgm.
Starch <=> D-Glucose 1-phosphate. Starch + Orthophosphate <=> Amylose + D-Glucose 1-phosphate (R02111, EC 2.4.1.1). Catalysed by 4-alpha-glucanotransferase: malQ (ACQBAT_04120).
Succinate <=> Succinyl-CoA. ATP + Succinate + CoA <=> ADP + Orthophosphate + Succinyl-CoA (R00405, EC 6.2.1.5). Catalysed by succinyl-CoA synthetase alpha subunit: sucD (ACQBAT_11110); succinyl-CoA synthetase beta subunit: sucC (ACQBAT_11115).
L-Threonine <=> 2-Oxobutanoate. L-Threonine <=> 2-Oxobutanoate + Ammonia (R00996, EC 4.3.1.19). Catalysed by threonine dehydratase: ilvA.
Xanthosine 5'-phosphate <=> Xanthine. Xanthosine 5'-phosphate + Diphosphate <=> Xanthine + 5-Phospho-alpha-D-ribose 1-diphosphate (R02142, EC 2.4.2.8). Catalysed by hypoxanthine phosphoribosyltransferase: hpt (ACQBAT_02115).
beta-D-Glucose <=> beta-D-Glucose 6-phosphate. Polyphosphate + beta-D-Glucose <=> Polyphosphate + beta-D-Glucose 6-phosphate (R02187, EC 2.7.1.63). Catalysed by polyphosphate glucokinase: ppgK (ACQBAT_09255).
alpha-D-Glucose <=> alpha-D-Glucose 6-phosphate. Polyphosphate + alpha-D-Glucose <=> Polyphosphate + alpha-D-Glucose 6-phosphate (R02189, EC 2.7.1.63). Catalysed by polyphosphate glucokinase: ppgK.
5'-Phosphoribosyl-N-formylglycinamide <=> 2-(Formamido)-N1-(5'-phosphoribosyl)acetamidine. ATP + 5'-Phosphoribosyl-N-formylglycinamide + L-Glutamine + H2O <=> ADP + Orthophosphate + 2-(Formamido)-N1-(5'-phosphoribosyl)acetamidine + L-Glutamate (R04463, EC 6.3.5.3). Catalysed by phosphoribosylformylglycinamidine synthase: purL (ACQBAT_01705).
2-(Formamido)-N1-(5'-phosphoribosyl)acetamidine <=> Aminoimidazole ribotide. ATP + 2-(Formamido)-N1-(5'-phosphoribosyl)acetamidine <=> ADP + Orthophosphate + Aminoimidazole ribotide (R04208, EC 6.3.3.1). Catalysed by phosphoribosylformylglycinamidine cyclo-ligase: purM (ACQBAT_13365).
(S)-3-Methyl-2-oxopentanoic acid + Enzyme N6-(lipoyl)lysine <=> [Dihydrolipoyllysine-residue (2-methylpropanoyl)transferase] S-(2-methylbutanoyl)dihydrolipoyllysine + CO2 (R04225, EC 1.2.4.4). Catalysed by 2-oxoisovalerate dehydrogenase E1 component subunit alpha: pdhA (ACQBAT_13805), pdhA (ACQBAT_14140).
Enzyme N6-(dihydrolipoyl)lysine + NAD+ <=> Enzyme N6-(lipoyl)lysine + NADH + H+ (R07618, EC 1.8.1.4). Catalysed by dihydrolipoyl dehydrogenase: lpdA.
